SRR9220442.asm1 (Gibbons-Lab/2021_microbiome_course_data): Cell Wall/Membrane/Envelope Metabolism
Organism: an organism or community that the file does not name
3 reactions and 2 genes.
The model file names no subsystems; reactions are grouped by the subsystem or pathway that their identifiers have in BiGG, VMH, KEGG or MetaCyc, so a group may be only a fragment of its pathway.

1. UDP-N-acetylglucosamine diphosphorylase (UAGDP_1)
   N-Acetyl-D-glucosamine 1-phosphate + UTP + H+ => Diphosphate + UDP-N-acetyl-D-glucosamine  (cytosol)
   Genes: k141_17_358

2. UDP-N-acetylglucosamine 1-carboxyvinyltransferase (UAGCVT_1)
   Phosphoenolpyruvate + UDP-N-acetyl-D-glucosamine => Phosphate + UDP-N-acetyl-3-O-(1-carboxyvinyl)-D-glucosamine  (cytosol)
   Genes: k141_18_217

3. UDP-N-acetylglucosamine-N-acetylmuramyl-(pentapeptide)pyrophosphoryl-undecaprenol N-acetylglucosamine transferase (UAGPT2_1)
   Undecaprenyl-diphospho-N-acetylmuramoyl-L-alanyl-gamma-D-glutamyl-L-lysyl-D-alanyl-D-alanine + UDP-N-acetyl-D-glucosamine <=> Undecaprenyl-diphospho-N-acetylmuramoyl-(N-acetylglucosamine)-L-alanyl-gamma-D-glutamyl-L-lysyl-D-alanyl-D-alanine + UDP + H+  (cytosol)